Polyprenyl Metabolism in an organism or community that the file does not name
Subsystem of SRR9206137.asm1 (Gibbons-Lab/2021_microbiome_course_data), a genome-scale metabolic model of an organism or community that the file does not name. It holds 8 reactions and 3 genes.
The model file names no subsystems; reactions are grouped by the subsystem or pathway that their identifiers have in BiGG, VMH, KEGG or MetaCyc, so a group may be only a fragment of its pathway.

1. HMEDS
   2-C-methyl-D-erythritol 2,4-cyclodiphosphate + 2 Reduced ferredoxin -> 2 Oxidized ferredoxin + H2O + Hmbpp c  (cytosol)
   Genes: k141_23_54

2. HMEDR
   2 H+ + Hmbpp c + NADH -> H2O + Isopentenyl diphosphate + NAD+  (cytosol)

3. DCPDPS
   Farnesyl diphosphate + 7 Isopentenyl diphosphate -> (E,E,E,E,E,E,E,Z,Z) Decaprenyl diphosphate + 7 Diphosphate  (cytosol)

4. UDPDPS2
   (E,E,E,E,E,E,E,Z,Z) Decaprenyl diphosphate + Isopentenyl diphosphate + H+ -> Diphosphate + Undecaprenyl diphosphate  (cytosol)
   Genes: k141_91_10

5. Decaprenyl synthase, EC 2.5.1.91
   Farnesyl diphosphate + 7 Isopentenyl diphosphate -> All trans Decaprenyl diphosphate + 7 Diphosphate  (cytosol)
   Genes: k141_91_10 or k141_96_56

6. Undecaprenyl-diphosphate synthase
   All trans Decaprenyl diphosphate + Isopentenyl diphosphate + H+ -> Diphosphate + Undecaprenyl diphosphate  (cytosol)
   Genes: k141_91_10

7. IPDPUDCT
   Geranylgeranyl diphosphate + 7 Isopentenyl diphosphate + H+ -> 7 Diphosphate + Undecaprenyl diphosphate  (cytosol)
   Genes: k141_91_10

8. 2C-methyl-D-erythritol 2,4 cyclodiphosphate dehydratase
   2-C-methyl-D-erythritol 2,4-cyclodiphosphate + H+ -> 1-hydroxy-2-methyl-2-(E)-butenyl 4-diphosphate + H2O  (cytosol)
   Genes: k141_23_54